Reactions with no subsystem in an organism or community that the file does not name (part 13 of 15)
Subsystem of Model Exported from COBRA Toolbox (maranasgroup/iPotri3463), a genome-scale metabolic model of an organism or community that the file does not name. It holds 2054 reactions and 3018 genes.

1659. acyl-CoA synthetase (EC-6.2.1.3)
   CoA + ATP + oleate -> diphosphate + AMP + oleoyl-CoA  (unknownCompartment1)
   Genes: COBRAProtein1904 or COBRAProtein2024 or COBRAProtein758 or COBRAProtein1154 or COBRAProtein1110 or COBRAProtein785 or COBRAProtein1706 or COBRAProtein574 or COBRAProtein482 or COBRAProtein2455 or COBRAProtein86 or COBRAProtein176 or COBRAProtein1505 or COBRAProtein1518 or COBRAProtein2071 or COBRAProtein786 or COBRAProtein2720 or COBRAProtein57 or COBRAProtein1517 or COBRAProtein648 or COBRAProtein2721 or COBRAProtein3001

1660. oleoyl-CoA transfer reaction
   oleoyl-CoA (oleoyl_coa_c[c][L]) <-> oleoyl-CoA (oleoyl_coa_er[er][L])  (unknownCompartment1)

1661. oleoyl-CoA,ferrocytochrome-b5:oxygen oxidoreductase (12,13 cis-dehydrogenating)
   oxygen + 2 H + 2 a ferrocytochrome b5 + oleoyl-CoA <-> 2 H2O + 2 a ferricytochrome b5 + linoleoyl-coa  (unknownCompartment1)
   Genes: COBRAProtein1399 or COBRAProtein2900

1662. NADH-dependent cytochrome b5 reductase (EC-1.6.2.2)
   2 a ferricytochrome b5 + NADH <-> H + 2 a ferrocytochrome b5 + NAD  (unknownCompartment1)
   Genes: COBRAProtein1421 or COBRAProtein2797 or COBRAProtein983 or COBRAProtein234 or COBRAProtein2169 or COBRAProtein2500 or COBRAProtein1943

1663. linoleoyl-CoA,ferrocytochrome-b5:oxygen oxidoreductase (15,16 cis-dehydrogenating)
   oxygen + 6 H + 2 a ferrocytochrome b5 + linoleoyl-coa <-> 2 H2O + 2 a ferricytochrome b5 + -linolenoyl-CoA  (unknownCompartment1)
   Genes: COBRAProtein1399 or COBRAProtein2900

1664. 1-acylglycerol-3-phosphate O-acyltransferase
   oleoyl-CoA + 1-oleyl-2-lyso-phosphatidate -> CoA + dioleoyl phosphatidate  (unknownCompartment1)
   Genes: COBRAProtein1394 or COBRAProtein2902 or COBRAProtein520 or COBRAProtein233 or COBRAProtein2611 or COBRAProtein1906 or COBRAProtein1843 or COBRAProtein440 or COBRAProtein3378 or COBRAProtein2272 or COBRAProtein3377 or COBRAProtein1270 or COBRAProtein1199 or COBRAProtein3376

1665. a phosphatidylcholine transfer reaction
   a phosphatidylcholine (phosphatidylcholine_c[c][L]) <-> a phosphatidylcholine (phosphatidylcholine_x[x][L])  (unknownCompartment1)

1666. phosphatidylcholine cholineesterase (EC-3.1.4.4)
   H2O + a phosphatidylcholine -> H + a 1,2-diacyl-sn-glycerol 3-phosphate + choline  (unknownCompartment1)
   Genes: COBRAProtein1961 or COBRAProtein644 or COBRAProtein663 or COBRAProtein433 or COBRAProtein3128 or COBRAProtein1795 or COBRAProtein539 or COBRAProtein1003 or COBRAProtein1280 or COBRAProtein1454 or COBRAProtein661 or COBRAProtein1519 or COBRAProtein1111 or COBRAProtein656 or COBRAProtein2452 or COBRAProtein1206 or COBRAProtein3467 or COBRAProtein2639 or COBRAProtein3220 or COBRAProtein112 or COBRAProtein3116 or COBRAProtein185

1667. mannose 6-phosphate reductase (EC-1.1.1.224)
   NADPH + H + D-mannopyranose 6-phosphate -> NADP + D-mannitol 1-phosphate  (unknownCompartment1)
   Genes: COBRAProtein2699 or COBRAProtein1918

1668. mannitol-1-phosphatase
   H2O + D-mannitol 1-phosphate -> phosphate + D-mannitol  (unknownCompartment1)
   Genes: COBRAProtein2818 or COBRAProtein3159

1669. mannitol dehydrogenase (EC-1.1.1.255)
   NAD + D-mannitol -> H + NADH + aldehydo-D-mannose  (unknownCompartment1)
   Genes: COBRAProtein3451

1670. -
   aldehydo-D-mannose <-> D-mannopyranose  (unknownCompartment1)

1671. sinapoyl-CoA transfer reaction
   sinapoyl-CoA (sinapoyl_coa_c[c][L]) <-> sinapoyl-CoA (sinapoyl_coa_m[m][L])  (unknownCompartment1)

1672. cyanase (EC-4.2.1.104)
   H + hydrogencarbonate + cyanate -> CO2 + carbamate  (unknownCompartment1)
   Genes: COBRAProtein2006

1673. carbamate phosphorylase (EC-2.7.2)
   ATP + carbamate -> ADP + carbamoyl phosphate  (unknownCompartment1)
   Genes: COBRAProtein2413 or COBRAProtein148 or COBRAProtein1975 or COBRAProtein1799 or COBRAProtein707

1674. oxygen transfer (extracellular to cytosol)
   oxygen (oxygen_molecule_e[e][L]) <-> oxygen (oxygen_molecule_c[c][L])  (unknownCompartment1)

1675. 2-(-methylthio)alkylmalate dehydratase
   2-(7-methylthio)heptylmalate -> H2O + 2-(2-methylthio)heptylmaleate  (unknownCompartment1)
   Genes: COBRAProtein1765 and COBRAProtein2004

1676. -
   L-ornithine (l_ornithine_c[c][L]) <-> L-ornithine (l_ornithine_x[x][L])  (unknownCompartment1)

1677. adenylate cyclase (EC-4.6.1.1)
   ATP <-> diphosphate + cyclic-AMP  (unknownCompartment1)
   Genes: COBRAProtein70

1678. UDP-2-acetamido-2,6--L-arabino-hexul-4-ose reductase
   NAD + UDP-N-acetyl-beta-L-pneumosamine -> H + NADH + UDP-2-acetamido-2,6-dideoxy-beta-L-arabino-hex-4-ulose  (unknownCompartment1)

1679. Heterotrimeric G-protein GTPase (EC-3.6.5.1)
   H2O + GTP <-> H + GDP + phosphate  (unknownCompartment1)

1680. 3.1.3.2: acid phosphatase
   H2O + NADP -> NAD + phosphate  (unknownCompartment1)
   Genes: COBRAProtein1198 or COBRAProtein655 or COBRAProtein958 or COBRAProtein182 or COBRAProtein789 or COBRAProtein2772 or COBRAProtein2981 or COBRAProtein2005 or COBRAProtein1913 or COBRAProtein2366 or COBRAProtein624 or COBRAProtein2033 or COBRAProtein1318 or COBRAProtein2329 or COBRAProtein369 or COBRAProtein3217 or COBRAProtein1037 or COBRAProtein1597 or COBRAProtein2461 or COBRAProtein634 or COBRAProtein1276 or COBRAProtein3015 or COBRAProtein2271 or COBRAProtein2771 or COBRAProtein1364 or COBRAProtein1744 or COBRAProtein54 or COBRAProtein3369 or COBRAProtein957 or COBRAProtein560 or COBRAProtein1287 or COBRAProtein1010 or COBRAProtein1397 or COBRAProtein1297 or COBRAProtein1745 or COBRAProtein3123 or COBRAProtein441 or COBRAProtein2124

1681. glycogen synthase (EC-2.4.1.21)
   ADP-alpha-D-glucose -> H + ADP + a 1,4-alpha-D-glucan  (unknownCompartment1)
   Genes: COBRAProtein840 or COBRAProtein1481 or COBRAProtein316 or COBRAProtein2756 or COBRAProtein3233

1682. NDP-glucose—starch glucosyltransferase
   ADP-alpha-D-glucose + a 1,4-alpha-D-glucan -> ADP + alpha-amylose  (unknownCompartment1)
   Genes: COBRAProtein390 or COBRAProtein2283 or COBRAProtein389

1683. cinnamyl alcohol transfer reaction
   cinnamyl alcohol (cinnamyl_alc_c[c][L]) <-> cinnamyl alcohol (cinnamyl_alc_p[p][L])  (unknownCompartment1)

1684. Cinnamyl-alcohol dehydrogenase (EC-1.1.1.195)
   NADP + cinnamyl alcohol <-> H + NADPH + cinnamaldehyde  (unknownCompartment1)
   Genes: COBRAProtein1203 or COBRAProtein2924 or COBRAProtein1855 or COBRAProtein1846 or COBRAProtein1847 or COBRAProtein230 or COBRAProtein1844 or COBRAProtein3461 or COBRAProtein2883 or COBRAProtein1854 or COBRAProtein3449 or COBRAProtein1404 or COBRAProtein1512 or COBRAProtein262 or COBRAProtein2912 or COBRAProtein1239 or COBRAProtein1851 or COBRAProtein237 or COBRAProtein1841 or COBRAProtein1881 or COBRAProtein1845 or COBRAProtein1853 or COBRAProtein1852

1685. cinnamaldehyde:oxygen oxidoreductase (EC-1.2.3.9)
   H2O + oxygen + cinnamaldehyde -> H + hydrogen peroxide + trans-cinnamate  (unknownCompartment1)
   Genes: COBRAProtein1936 or COBRAProtein1937

1686. cinnamate 4-hydroxylase (EC-1.14.13.11)
   oxygen + H + NADPH + trans-cinnamate -> H2O + NADP + 4-coumarate  (unknownCompartment1)
   Genes: COBRAProtein3229 or COBRAProtein1288 or COBRAProtein3327 or COBRAProtein2576

1687. 1.14.13 -- With NADH or NADPH as one donor, and incorporation of atom oxygen into the other donor
   oxygen + H + NADPH + 4-coumarate -> H2O + NADP + trans-caffeate  (unknownCompartment1)

1688. D-ribulose transfer reaction
   D-ribulose (d_ribulose_c[c][L]) <-> D-ribulose (d_ribulose_x[x][L])  (unknownCompartment1)

1689. dTDP-alpha-L-rhamnose synthase synthase
   H + NADPH + dTDP-4-dehydro-6-deoxy-alpha-D-glucopyranose -> NADP + dTDP-beta-L-rhamnose  (unknownCompartment1)
   Genes: COBRAProtein111 or COBRAProtein739 or COBRAProtein3110

1690. GTP pyrophosphokinase (EC-2.7.6.5)
   ATP + GTP <-> AMP + pppGpp  (unknownCompartment1)
   Genes: COBRAProtein2516 or COBRAProtein686 or COBRAProtein164 or COBRAProtein1957 or COBRAProtein2677

1691. CO2 transfer reaction
   CO2 (carbon_dioxide_c[c][L]) <-> CO2 (carbon_dioxide_p[p][L])  (unknownCompartment1)

1692. imidazoleglycerol phosphate synthase
   ammonium + phosphoribulosylformimino-AICAR-phosphate -> H + H2O + 5-amino-1-(5-phospho-D-ribosyl)imidazole-4-carboxamide + D-erythro-imidazole-glycerol-phosphate  (unknownCompartment1)
   Genes: COBRAProtein1850 or COBRAProtein236

1693. imidazoleglycerol-phosphate dehydratase (EC-4.2.1.19)
   D-erythro-imidazole-glycerol-phosphate -> H2O + imidazole acetol-phosphate  (unknownCompartment1)
   Genes: COBRAProtein2019 or COBRAProtein1753

1694. D-glycerate transfer reaction
   D-glycerate (glycerate_c[c][L]) <-> D-glycerate (glycerate_x[x][L])  (unknownCompartment1)

1695. hydroxypyruvate reductase (EC-1.1.1.29)
   NAD + D-glycerate -> H + NADH + hydroxypyruvate  (unknownCompartment1)
   Genes: COBRAProtein974 or COBRAProtein2649 or COBRAProtein537 or COBRAProtein738 or COBRAProtein2635 or COBRAProtein2636 or COBRAProtein2634 or COBRAProtein536 or COBRAProtein2531 or COBRAProtein546 or COBRAProtein113 Closed in the default model.

1696. FAD diphosphatase (EC-3.6.1.18)
   H2O + FAD -> 2 H + FMN + AMP  (unknownCompartment1)
   Genes: COBRAProtein2899 or COBRAProtein1400

1697. FMN adenylyltransferase (EC-2.7.7.2)
   H + ATP + FMN -> diphosphate + FAD  (unknownCompartment1)
   Genes: COBRAProtein1529 or COBRAProtein1095 or COBRAProtein248 or COBRAProtein1333

1698. catalase (EC-1.11.1.6,EC-1.11.1.21)
   2 hydrogen peroxide -> oxygen + 2 H2O  (unknownCompartment1)
   Genes: COBRAProtein426 or COBRAProtein1212 or COBRAProtein1106

1699. 3.1.3 -- Phosphoric monoester hydrolases
   H2O + NADPH -> NADH + phosphate  (unknownCompartment1)

1700. 2-(-methylthio)alkylmalate dehydratase
   2-(4-methylthio)butylmalate <-> H2O + 2-(2-methylthio)butylmaleate  (unknownCompartment1)
   Genes: COBRAProtein1765 and COBRAProtein2004

1701. 2-(-methylthio)alkylmalate dehydratase
   H2O + 2-(2-methylthio)butylmaleate -> 3-(4-methylthio)butylmalate  (unknownCompartment1)
   Genes: COBRAProtein1765 and COBRAProtein2004

1702. AMP deaminase (EC-3.5.4.17,EC-3.5.4.6)
   H + H2O + AMP -> ammonium + IMP  (unknownCompartment1)
   Genes: COBRAProtein1981 or COBRAProtein1308 or COBRAProtein2963

1703. inosine-5'-phosphate phosphohydrolase (EC-3.1.3.99,EC-3.1.3.5)
   H2O + IMP -> phosphate + inosine  (unknownCompartment1)
   Genes: COBRAProtein188 or COBRAProtein2020 or COBRAProtein3201 or COBRAProtein666 or COBRAProtein1791 or COBRAProtein1596 or COBRAProtein1958 or COBRAProtein2168 or COBRAProtein1614 or COBRAProtein2021 or COBRAProtein2743 or COBRAProtein637

1704. adenylate kinase (EC-2.7.4.3)
   ATP + AMP -> 2 ADP  (unknownCompartment1)
   Genes: COBRAProtein2530 or COBRAProtein298 or COBRAProtein1645 or COBRAProtein1430 or COBRAProtein2141 or COBRAProtein1398 or COBRAProtein2409 or COBRAProtein2408 or COBRAProtein2418 or COBRAProtein3308 or COBRAProtein2826 or COBRAProtein2827 or COBRAProtein3429 or COBRAProtein3211

1705. D-ribulose transfer reaction
   D-ribulose (d_ribulose_c[c][L]) <-> D-ribulose (d_ribulose_m[m][L])  (unknownCompartment1)

1706. arsenite-translocating ATPase (EC-3.6.3.16)
   H2O + ATP + arsenite -> H + ADP + phosphate + arsenite  (unknownCompartment1)
   Genes: COBRAProtein1636 or COBRAProtein2152 or COBRAProtein540 or COBRAProtein2640

1707. benzaldehyde dehydrogenase (NAD)
   NAD + H2O + benzaldehyde -> NADH + 2 H + benzoate  (unknownCompartment1)
   Genes: COBRAProtein1072 or COBRAProtein2073 or COBRAProtein1704 or COBRAProtein232 or COBRAProtein572 or COBRAProtein2394 or COBRAProtein361 or COBRAProtein1157 or COBRAProtein162 or COBRAProtein2805 or COBRAProtein689 or COBRAProtein478 or COBRAProtein3181 or COBRAProtein1490 or COBRAProtein3180

1708. ADP-D-ribose transfer reaction
   ADP-D-ribose (adenosine_diphosphate_ribose_c[c][L]) <-> ADP-D-ribose (adenosine_diphosphate_ribose_g[g][L])  (unknownCompartment1)

1709. ADP transfer reaction
   ADP (adp_c[c][L]) <-> ADP (adp_p[p][L])  (unknownCompartment1)

1710. an acyl phosphate transfer reaction
   an acyl phosphate (acyl_phosphates_c[c][L]) <-> an acyl phosphate (acyl_phosphates_p[p][L])  (unknownCompartment1)

1711. AMP deaminase (EC-3.5.4.17,EC-3.5.4.6)
   H + H2O + AMP -> ammonium + IMP  (unknownCompartment1)
   Genes: COBRAProtein1981 or COBRAProtein1308 or COBRAProtein2963

1712. IMP dehydrogenase (EC-1.1.1.205)
   H2O + NAD + IMP <-> H + NADH + XMP  (unknownCompartment1)
   Genes: COBRAProtein2102 or COBRAProtein1682 or COBRAProtein1681

1713. XMP transfer reaction
   XMP (xanthosine_5_phosphate_c[c][L]) <-> XMP (xanthosine_5_phosphate_p[p][L])  (unknownCompartment1)

1714. xanthosine-5'-phosphate:ammonia ligase (AMP-forming)
   ammonium + ATP + XMP -> 2 H + diphosphate + AMP + GMP  (unknownCompartment1)
   Genes: COBRAProtein749

1715. guanosine-5'-phosphate phosphohydrolase (EC-3.1.3.5)
   H2O + GMP -> phosphate + guanosine  (unknownCompartment1)
   Genes: COBRAProtein1614 or COBRAProtein188 or COBRAProtein2020 or COBRAProtein2743 or COBRAProtein3201 or COBRAProtein666 or COBRAProtein1791 or COBRAProtein1596 or COBRAProtein1958 or COBRAProtein2168 or COBRAProtein2021 or COBRAProtein637

1716. guanylate kinase (EC-2.7.4.8)
   ATP + GMP -> ADP + GDP  (unknownCompartment1)
   Genes: COBRAProtein2903 or COBRAProtein1978 or COBRAProtein1269 or COBRAProtein1788

1717. XMP transfer reaction
   XMP (xanthosine_5_phosphate_c[c][L]) <-> XMP (xanthosine_5_phosphate_er[er][L])  (unknownCompartment1)

1718. xanthosine-5'-phosphate:ammonia ligase (AMP-forming)
   ATP + ammonium + XMP -> 2 H + diphosphate + AMP + GMP  (unknownCompartment1)
   Genes: COBRAProtein749

1719. guanosine-5'-phosphate phosphohydrolase (EC-3.1.3.5)
   H2O + GMP -> phosphate + guanosine  (unknownCompartment1)
   Genes: COBRAProtein1614 or COBRAProtein188 or COBRAProtein2020 or COBRAProtein2743 or COBRAProtein3201 or COBRAProtein666 or COBRAProtein1791 or COBRAProtein1596 or COBRAProtein1958 or COBRAProtein2168 or COBRAProtein2021 or COBRAProtein637

1720. 2-(5'-methylthio)pentylmalate isomerase (EC-4.2.1.170)
   2-(5-methylthio)pentylmalate -> 3-(5-methylthio)pentylmalate  (unknownCompartment1)
   Genes: COBRAProtein1765 and COBRAProtein2004

1721. preuroporphyrinogen transfer reaction
   preuroporphyrinogen (hydroxymethylbilane_c[c][L]) <-> preuroporphyrinogen (hydroxymethylbilane_m[m][L])  (unknownCompartment1)

1722. uroporphyrinogen III synthase (EC-4.2.1.75)
   preuroporphyrinogen -> H2O + uroporphyrinogen-III  (unknownCompartment1)
   Genes: COBRAProtein2608

1723. uroporphyrinogen decarboxylase (EC-4.1.1.37)
   4 H + uroporphyrinogen-III -> 4 CO2 + coproporphyrinogen III  (unknownCompartment1)
   Genes: COBRAProtein341 or COBRAProtein3284 or COBRAProtein2511 or COBRAProtein2514 or COBRAProtein2250 or COBRAProtein3387

1724. coproporphyrinogen III oxidase (EC-1.3.3.3)
   2 H + oxygen + coproporphyrinogen III -> 2 H2O + 2 CO2 + protoporphyrinogen IX  (unknownCompartment1)
   Genes: COBRAProtein2196

1725. catalase
   hydrogen peroxide + ethanol -> 2 H2O + acetaldehyde  (unknownCompartment1)

1726. malonyl-CoA transfer reaction
   malonyl-CoA (malonyl_coa_c[c][L]) <-> malonyl-CoA (malonyl_coa_er[er][L])  (unknownCompartment1)

1727. maltose transfer (extracellular to cytosol)
   maltose (maltose_e[e][L]) <-> maltose (maltose_c[c][L])  (unknownCompartment1)

1728. maltose proton symport
   H (proton_c[c][L]) + maltose (maltose_c[c][L]) <-> H (proton_p[p][L]) + maltose (maltose_p[p][L])  (unknownCompartment1)
   Genes: COBRAProtein3314 or COBRAProtein2541

1729. AMP transfer reaction
   AMP (amp_c[c][L]) <-> AMP (amp_p[p][L])  (unknownCompartment1)

1730. late4-aminobutyrate--glyoxy transaminase (EC-2.6.1.96)
   glyoxylate + 4-aminobutanoate -> glycine + succinate semialdehyde  (unknownCompartment1)
   Genes: COBRAProtein2880 or COBRAProtein1237

1731. benzaldehyde dehydrogenase (NADP)
   NADP + H2O + benzaldehyde -> NADPH + 2 H + benzoate  (unknownCompartment1)
   Genes: COBRAProtein232

1732. serine decarboxylase (EC-4.1.1)
   H + L-serine -> CO2 + ethanolamine  (unknownCompartment1)
   Genes: COBRAProtein470 or COBRAProtein1164

1733. ethanolamine transfer reaction
   ethanolamine (ethanol_amine_c[c][L]) <-> ethanolamine (ethanol_amine_m[m][L])  (unknownCompartment1)

1734. phosphate transfer reaction
   phosphate (pi_c[c][L]) <-> phosphate (pi_x[x][L])  (unknownCompartment1)

1735. 4alpha-methyl-5alpha-cholesta-7,24-dien-3beta-ol transfer reaction
   4alpha-methyl-5alpha-cholesta-7,24-dien-3beta-ol (cpd_12860_c[c][L]) <-> 4alpha-methyl-5alpha-cholesta-7,24-dien-3beta-ol (cpd_12860_p[p][L])  (unknownCompartment1)

1736. 1.14.13 -- With NADH or NADPH as one donor, and incorporation of atom oxygen into the other donor
   oxygen + NADH + H + 4alpha-methyl-5alpha-cholesta-7,24-dien-3beta-ol -> H2O + NAD + 4alpha-hydroxymethyl-5alpha-cholesta-7,24-dien-3beta-ol  (unknownCompartment1)
   Genes: COBRAProtein1824 or COBRAProtein215

1737. 1.14.13 -- With NADH or NADPH as one donor, and incorporation of atom oxygen into the other donor
   oxygen + NADH + H + 4alpha-hydroxymethyl-5alpha-cholesta-7,24-dien-3beta-ol -> 2 H2O + NAD + 4alpha-formyl-5alpha-cholesta-7,24-dien-3beta-ol  (unknownCompartment1)
   Genes: COBRAProtein1824 or COBRAProtein215

1738. 1.14.13 -- With NADH or NADPH as one donor, and incorporation of atom oxygen into the other donor
   oxygen + NADH + 4alpha-formyl-5alpha-cholesta-7,24-dien-3beta-ol -> H2O + NAD + 4alpha-carboxy-5alpha-cholesta-7,24-dien-3beta-ol  (unknownCompartment1)
   Genes: COBRAProtein1824 or COBRAProtein215

1739. 1.1.1 -- With NAD() or NADP() as acceptor
   NAD + 4alpha-carboxy-5alpha-cholesta-7,24-dien-3beta-ol -> CO2 + NADH + 5alpha-cholesta-7,24-dien-3-one  (unknownCompartment1)
   Genes: COBRAProtein1581 or COBRAProtein1420 or COBRAProtein424

1740. 1.1.1 -- With NAD() or NADP() as acceptor
   H + NADPH + 5alpha-cholesta-7,24-dien-3-one -> NADP + 5alpha-cholesta-7,24-dien-3beta-ol  (unknownCompartment1)

1741. 3-hydroxysteroid-4-carboxylate 3-dehydrogenase (decarboxylating)
   NAD + 3beta-hydroxy-4beta-methyl-5alpha-cholest-7-ene-4alpha-carboxylate -> NADH + CO2 + 4alpha-methyl-5alpha-cholest-7-en-3-one  (unknownCompartment1)
   Genes: COBRAProtein1581 or COBRAProtein1420 or COBRAProtein424

1742. 3-hydroxysteroid-4-carboxylate 3-dehydrogenase (decarboxylating)
   NADP + 3beta-hydroxy-4beta-methyl-5alpha-cholest-7-ene-4alpha-carboxylate <-> CO2 + NADPH + 4alpha-methyl-5alpha-cholest-7-en-3-one  (unknownCompartment1)
   Genes: COBRAProtein1581 or COBRAProtein1420 or COBRAProtein424

1743. phosphate transfer reaction
   phosphate (pi_c[c][L]) <-> phosphate (pi_g[g][L])  (unknownCompartment1)

1744. pyrroline-5-carboxylate reductase (EC-1.5.1.2)
   2 H + NADPH + (S)-1-pyrroline-5-carboxylate -> NADP + L-proline  (unknownCompartment1)
   Genes: COBRAProtein1254

1745. ADP-sugar diphosphate
   H2O + ADP-alpha-D-glucose <-> 2 H + AMP + alpha-D-glucopyranose 1-phosphate  (unknownCompartment1)
   Genes: COBRAProtein737

1746. -
   alpha-D-glucopyranose 1-phosphate <-> beta-D-glucopyranose 1-phosphate  (unknownCompartment1)

1747. beta-phosphoglucomutase (EC-5.4.2.6)
   beta-D-glucopyranose 1-phosphate <-> beta-D-glucose 6-phosphate  (unknownCompartment1)
   Genes: COBRAProtein3285 or COBRAProtein3388

1748. Sugar-terminal-phosphatase (EC-3.1.3.58)
   H2O + beta-D-glucose 6-phosphate -> phosphate + beta-D-glucopyranose  (unknownCompartment1)
   Genes: COBRAProtein1438 or COBRAProtein524 or COBRAProtein140 or COBRAProtein141 or COBRAProtein711 or COBRAProtein2616 or COBRAProtein3159

1749. UDP kinase (EC-2.7.4.6)
   UDP + ATP -> ADP + UTP  (unknownCompartment1)
   Genes: COBRAProtein2853 or COBRAProtein85 or COBRAProtein84 or COBRAProtein2619 or COBRAProtein690 or COBRAProtein759 or COBRAProtein2403 or COBRAProtein526

1750. D-ribulose-1,5-bisphosphate transfer reaction
   D-ribulose-1,5-bisphosphate (d_ribulose_15_p2_c[c][L]) <-> D-ribulose-1,5-bisphosphate (d_ribulose_15_p2_p[p][L])  (unknownCompartment1)

1751. ribulose bisphosphate carboxylase (EC-4.1.1.39)
   H2O + CO2 + D-ribulose-1,5-bisphosphate -> 2 H + 2 3-phospho-D-glycerate  (unknownCompartment1)
   Genes: COBRAProtein3062 or COBRAProtein3191 or COBRAProtein2056 or COBRAProtein3343 or COBRAProtein2785 or COBRAProtein2378 or COBRAProtein3344 or COBRAProtein906 or COBRAProtein1375 or COBRAProtein3342

1752. phosphoglycerate mutase (2,3-diphosphoglycerate-dependent)
   2 H + protein-L-histidine + 2,3-bisphosphoglycerate <-> protein-N-phosphohistidine + 3-phospho-D-glycerate  (unknownCompartment1)
   Genes: COBRAProtein491 or COBRAProtein2983 or COBRAProtein1146 or COBRAProtein1081 or COBRAProtein1319

1753. phosphoglycerate kinase (EC-2.7.2.3)
   ATP + 3-phospho-D-glycerate <-> ADP + 1,3-bisphospho-D-glycerate  (unknownCompartment1)
   Genes: COBRAProtein1684 or COBRAProtein2098 or COBRAProtein1685 or COBRAProtein2935 or COBRAProtein2099

1754. glyceraldehyde 3-phosphate dehydrogenase (EC-1.2.1.12)
   NAD + phosphate + D-glyceraldehyde 3-phosphate <-> NADH + H + 1,3-bisphospho-D-glycerate  (unknownCompartment1)
   Genes: COBRAProtein2404 or COBRAProtein1769 or COBRAProtein2693 or COBRAProtein603 or COBRAProtein1683 or COBRAProtein2101 or COBRAProtein608 or COBRAProtein1996 or COBRAProtein2824 or COBRAProtein302 or COBRAProtein609

1755. glyceraldehyde-3-phosphate dehydrogenase (EC-1.2.1.13)
   H + NADPH + 1,3-bisphospho-D-glycerate -> NADP + phosphate + D-glyceraldehyde 3-phosphate  (unknownCompartment1)
   Genes: COBRAProtein2693 or COBRAProtein603 or COBRAProtein608 or COBRAProtein425 or COBRAProtein1213 or COBRAProtein609

1756. transaldolase (EC-2.2.1.2)
   D-sedoheptulose 7-phosphate + D-glyceraldehyde 3-phosphate <-> beta-D-fructofuranose 6-phosphate + D-erythrose 4-phosphate  (unknownCompartment1)
   Genes: COBRAProtein64 or COBRAProtein116 or COBRAProtein532 or COBRAProtein779 or COBRAProtein2627

1757. transketolase (EC-2.2.1.1)
   D-xylulose 5-phosphate + D-erythrose 4-phosphate <-> D-glyceraldehyde 3-phosphate + beta-D-fructofuranose 6-phosphate  (unknownCompartment1)
   Genes: COBRAProtein2151 or COBRAProtein1637 or COBRAProtein532 or COBRAProtein2627

1758. phosphoglucose isomerase (EC-5.3.1.9)
   D-glucopyranose 6-phosphate <-> beta-D-fructofuranose 6-phosphate  (unknownCompartment1)
   Genes: COBRAProtein640 or COBRAProtein497 or COBRAProtein1719 or COBRAProtein2730 or COBRAProtein639

1759. 6-phosphofructokinase (EC-2.7.1.11)
   ATP + beta-D-fructofuranose 6-phosphate -> H + ADP + beta-D-fructose 1,6-bisphosphate  (unknownCompartment1)
   Genes: COBRAProtein1436 or COBRAProtein1437 or COBRAProtein2869 or COBRAProtein1363 or COBRAProtein769 or COBRAProtein1483 or COBRAProtein3173 or COBRAProtein74 or COBRAProtein1190

1760. fructose bisphosphate aldolase (EC-4.1.2.13)
   beta-D-fructose 1,6-bisphosphate <-> D-glyceraldehyde 3-phosphate + glycerone phosphate  (unknownCompartment1)
   Genes: COBRAProtein1917 or COBRAProtein1488 or COBRAProtein2051 or COBRAProtein2779 or COBRAProtein963 or COBRAProtein1373 or COBRAProtein1725 or COBRAProtein415 or COBRAProtein3190 or COBRAProtein2324

1761. triosephosphate isomerase (EC-5.3.1.1)
   D-glyceraldehyde 3-phosphate <-> glycerone phosphate  (unknownCompartment1)
   Genes: COBRAProtein968 or COBRAProtein1822 or COBRAProtein1920 or COBRAProtein1656 or COBRAProtein2129 or COBRAProtein212

1762. Triose phosphate antiporter (gap)
   phosphate (pi_c[c][L]) + glycerone phosphate (dihydroxy_acetone_phosphate_p[p][L]) -> phosphate (pi_p[p][L]) + glycerone phosphate (dihydroxy_acetone_phosphate_c[c][L])  (unknownCompartment1)

1763. glycerol 3-phosphate dehydrogenase (EC-1.1.1.8)
   NADH + H + glycerone phosphate -> NAD + sn-glycerol 3-phosphate  (unknownCompartment1)
   Genes: COBRAProtein2897 or COBRAProtein2517 or COBRAProtein19 or COBRAProtein1259 or COBRAProtein817

1764. Glycerol-3-phosphate 1-O-acyltransferase (EC-2.3.1.15)
   palmitoyl-CoA + sn-glycerol 3-phosphate <-> CoA + 1-palmitoylglycerol 3-phosphate  (unknownCompartment1)
   Genes: COBRAProtein1657 or COBRAProtein1173 or COBRAProtein2648 or COBRAProtein977 or COBRAProtein575 or COBRAProtein130 or COBRAProtein2128 or COBRAProtein1305 or COBRAProtein1402 or COBRAProtein1929 or COBRAProtein2910 or COBRAProtein2956

1765. 4.1.2 -- Aldehyde-lyases (EC-4.1.2)
   D-erythrose 4-phosphate + glycerone phosphate -> D-sedoheptulose-1,7-bisphosphate  (unknownCompartment1)

1766. sedoheptulose bisphosphatase (EC-3.1.3.37)
   H2O + D-sedoheptulose-1,7-bisphosphate -> phosphate + D-sedoheptulose 7-phosphate  (unknownCompartment1)
   Genes: COBRAProtein1663 or COBRAProtein2122

1767. transketolase (EC-2.2.1.1)
   D-sedoheptulose 7-phosphate + D-glyceraldehyde 3-phosphate <-> D-xylulose 5-phosphate + D-ribose 5-phosphate  (unknownCompartment1)
   Genes: COBRAProtein2151 or COBRAProtein1637 or COBRAProtein532 or COBRAProtein2627

1768. ribose-5-phosphate isomerase (EC-5.3.1.6)
   D-ribose 5-phosphate <-> D-ribulose 5-phosphate  (unknownCompartment1)
   Genes: COBRAProtein2293 or COBRAProtein1051 or COBRAProtein2048 or COBRAProtein204 or COBRAProtein1252 or COBRAProtein2471 or COBRAProtein1251 or COBRAProtein1729 or COBRAProtein1053

1769. ribulose-5-phosphate 3-epimerase (EC-5.1.3.1)
   D-ribulose 5-phosphate <-> D-xylulose 5-phosphate  (unknownCompartment1)
   Genes: COBRAProtein2792 or COBRAProtein3430 or COBRAProtein297

1770. phosphoribulokinase (EC-2.7.1.19)
   ATP + D-ribulose 5-phosphate -> H + ADP + D-ribulose-1,5-bisphosphate  (unknownCompartment1)
   Genes: COBRAProtein127 or COBRAProtein723

1771. ribose-phosphate diphosphokinase (EC-2.7.6.1)
   ATP + D-ribose 5-phosphate -> H + AMP + 5-phospho-alpha-D-ribose 1-diphosphate  (unknownCompartment1)
   Genes: COBRAProtein1990 or COBRAProtein714 or COBRAProtein460 or COBRAProtein2728 or COBRAProtein138 or COBRAProtein1172

1772. ATP phosphoribosyltransferase (EC-2.4.2.17)
   H + ATP + 5-phospho-alpha-D-ribose 1-diphosphate -> diphosphate + 1-(5-phospho-beta-D-ribosyl)-ATP  (unknownCompartment1)
   Genes: COBRAProtein3293 or COBRAProtein1004

1773. phosphoribosyl-ATP pyrophosphatase (EC-3.6.1.31)
   H2O + 1-(5-phospho-beta-D-ribosyl)-ATP -> 2 H + diphosphate + 1-(5-phospho-beta-D-ribosyl)-AMP  (unknownCompartment1)
   Genes: COBRAProtein342

1774. phosphoribosyl-AMP cyclohydrolase (EC-3.5.4.19)
   H2O + 1-(5-phospho-beta-D-ribosyl)-AMP -> 1-(5-phospho-beta-D-ribosyl)-5-(5-phosphoribosylamino)methylideneaminoimidazole-4-carboxamide  (unknownCompartment1)
   Genes: COBRAProtein342

1775. N-(5'-phospho-L-ribosyl-formimino)-5-amino-1-(5'-phosphoribosyl)-4-imidazolecarboxamide isomerase (EC-5.3.1.16)
   1-(5-phospho-beta-D-ribosyl)-5-(5-phosphoribosylamino)methylideneaminoimidazole-4-carboxamide -> phosphoribulosylformimino-AICAR-phosphate  (unknownCompartment1)
   Genes: COBRAProtein3072 or COBRAProtein891

1776. NADP-dependent glyceraldehyde-3-phosphate dehydrogenase (EC-1.2.1.9)
   H2O + NADP + D-glyceraldehyde 3-phosphate -> 2 H + NADPH + 3-phospho-D-glycerate  (unknownCompartment1)
   Genes: COBRAProtein1396 or COBRAProtein3209 or COBRAProtein3119

1777. D-3-phosphoglycerate dehydrogenase (EC-1.1.1.95)
   NAD + 3-phospho-D-glycerate -> NADH + H + 3-phosphooxypyruvate  (unknownCompartment1)
   Genes: COBRAProtein1608 or COBRAProtein263 or COBRAProtein2588 or COBRAProtein2172 or COBRAProtein511 or COBRAProtein1882 or COBRAProtein2882

1778. 2,3-bisphosphoglycerate-independent phosphoglycerate mutase (EC-5.4.2.12)
   2-phospho-D-glycerate <-> 3-phospho-D-glycerate  (unknownCompartment1)
   Genes: COBRAProtein491 or COBRAProtein1081 or COBRAProtein915 or COBRAProtein2983 or COBRAProtein1484 or COBRAProtein1319 or COBRAProtein3055 or COBRAProtein1146

1779. fructose-1,6-bisphosphatase (EC-3.1.3.11)
   H2O + beta-D-fructose 1,6-bisphosphate <-> phosphate + beta-D-fructofuranose 6-phosphate  (unknownCompartment1)
   Genes: COBRAProtein2951 or COBRAProtein1165 or COBRAProtein2946 or COBRAProtein1301 or COBRAProtein3005 or COBRAProtein469 or COBRAProtein2950 or COBRAProtein2947

1780. fructose-6P, 2 kinase (EC-2.7.1.105)
   ATP + beta-D-fructofuranose 6-phosphate -> H + ADP + beta-D-fructose 2,6-bisphosphate  (unknownCompartment1)
   Genes: COBRAProtein2702 or COBRAProtein1036 or COBRAProtein242 or COBRAProtein1860

1781. fructose-2,6-bisphosphatase (EC-3.1.3.46)
   H2O + beta-D-fructose 2,6-bisphosphate -> phosphate + beta-D-fructofuranose 6-phosphate  (unknownCompartment1)
   Genes: COBRAProtein1036 or COBRAProtein242 or COBRAProtein1860 or COBRAProtein2702

1782. phosphoglycerate mutase (2,3-diphosphoglycerate-dependent)
   2 H + protein-L-histidine + 2,3-bisphosphoglycerate <-> protein-N-phosphohistidine + 2/3-phospho-D-glycerate  (unknownCompartment1)
   Genes: COBRAProtein491 or COBRAProtein2983 or COBRAProtein1146 or COBRAProtein1081 or COBRAProtein1319

1783. phosphoglycerate mutase (2,3-diphosphoglycerate-dependent)
   protein-N-phosphohistidine + 2/3-phospho-D-glycerate -> 2 H + protein-L-histidine + 2,3-bisphosphoglycerate  (unknownCompartment1)
   Genes: COBRAProtein491 or COBRAProtein2983 or COBRAProtein1146 or COBRAProtein1081 or COBRAProtein1319 Closed in the default model.

1784. phosphoglycerate mutase (2,3-diphosphoglycerate-dependent)
   protein-N-phosphohistidine + 2-phospho-D-glycerate -> 2 H + protein-L-histidine + 2,3-bisphosphoglycerate  (unknownCompartment1)
   Genes: COBRAProtein491 or COBRAProtein2983 or COBRAProtein1146 or COBRAProtein1081 or COBRAProtein1319 Closed in the default model.

1785. nucleoside diphosphate phosphatase
   H2O + CDP -> H + phosphate + CMP  (unknownCompartment1)
   Genes: COBRAProtein2095 or COBRAProtein2487 or COBRAProtein1012 or COBRAProtein3453 or COBRAProtein2811 or COBRAProtein1687 or COBRAProtein1944 or COBRAProtein3263 or COBRAProtein2488 or COBRAProtein3262 or COBRAProtein3261

1786. 24-methylenelophenol transfer reaction
   24-methylenelophenol (cpd_4101_c[c][L]) <-> 24-methylenelophenol (cpd_4101_m[m][L])  (unknownCompartment1)

1787. AMP deaminase (EC-3.5.4.17,EC-3.5.4.6)
   H + H2O + AMP -> ammonium + IMP  (unknownCompartment1)
   Genes: COBRAProtein1981 or COBRAProtein1308 or COBRAProtein2963

1788. inosine-5'-phosphate phosphohydrolase (EC-3.1.3.99,EC-3.1.3.5)
   H2O + IMP -> phosphate + inosine  (unknownCompartment1)
   Genes: COBRAProtein188 or COBRAProtein2020 or COBRAProtein3201 or COBRAProtein666 or COBRAProtein1791 or COBRAProtein1596 or COBRAProtein1958 or COBRAProtein2168 or COBRAProtein1614 or COBRAProtein2021 or COBRAProtein2743 or COBRAProtein637

1789. nitrate transfer (extracellular to cytosol)
   nitrate (nitrate_e[e][L]) <-> nitrate (nitrate_c[c][L])  (unknownCompartment1)

1790. nitrate reductase (EC-1.7.1.1)
   H + NADH + nitrate -> H2O + NAD + nitrite  (unknownCompartment1)
   Genes: COBRAProtein1151 or COBRAProtein485

1791. alpha-D-xylopyranose transfer reaction
   alpha-D-xylopyranose (xylose_p[p][L]) <-> alpha-D-xylopyranose (xylose_c[c][L])  (unknownCompartment1)

1792. GDP-alpha-D-glucose transfer reaction
   GDP-alpha-D-glucose (gdp_d_glucose_c[c][L]) <-> GDP-alpha-D-glucose (gdp_d_glucose_er[er][L])  (unknownCompartment1)

1793. L-asparagine transfer reaction
   L-asparagine (asn_c[c][L]) <-> L-asparagine (asn_m[m][L])  (unknownCompartment1)

1794. asparaginase (EC-3.5.1.38,EC-3.5.1.1)
   H2O + L-asparagine -> ammonium + L-aspartate  (unknownCompartment1)
   Genes: COBRAProtein989 or COBRAProtein1415 or COBRAProtein1950 or COBRAProtein2922 or COBRAProtein512 or COBRAProtein2644 or COBRAProtein2379 or COBRAProtein2589

1795. α-glucan, water dikinase
   ATP + H2O + starch -> phosphate + AMP + a 6-phosphogluco-amylopectin  (unknownCompartment1)

1796. 6-phosphoglucan starch, water dikinase (EC-2.7.9.5)
   ATP + H2O + a 6-phosphogluco-amylopectin -> H + phosphate + AMP + a 6-phosphogluco-3-phosphogluco-amylopectin  (unknownCompartment1)
   Genes: COBRAProtein2704

1797. 6-phosophogluco-3-phosphogluco-starch phosphatase (EC-3.1.3)
   H2O + a 6-phosphogluco-3-phosphogluco-amylopectin -> phosphate + an exposed unphosphorylated, unbranched malto-oligosaccharide tail on amylopectin  (unknownCompartment1)
   Genes: COBRAProtein1625 or COBRAProtein2158 or COBRAProtein313 or COBRAProtein3283

1798. inorganic pyrophosphatase (EC-3.6.1.1)
   H2O + diphosphate -> H + 2 phosphate  (unknownCompartment1)
   Genes: COBRAProtein1025 or COBRAProtein2803 or COBRAProtein3212 or COBRAProtein789 or COBRAProtein2519 or COBRAProtein1602 or COBRAProtein559 or COBRAProtein1274 or COBRAProtein1495 or COBRAProtein2814 or COBRAProtein2177 or COBRAProtein2288 or COBRAProtein658 or COBRAProtein292 or COBRAProtein286 or COBRAProtein1868 or COBRAProtein3215 or COBRAProtein2660 or COBRAProtein992 or COBRAProtein2362 or COBRAProtein251 or COBRAProtein2028 or COBRAProtein1800 or COBRAProtein378 or COBRAProtein2451 or COBRAProtein54 or COBRAProtein1293 or COBRAProtein3156 or COBRAProtein1526 or COBRAProtein1023 or COBRAProtein1786

1799. 2-(4'-methylthio)butylmalate isomerase (EC-4.2.1.170)
   2-(4-methylthio)butylmalate -> 3-(4-methylthio)butylmalate  (unknownCompartment1)
   Genes: COBRAProtein1765 and COBRAProtein2004

1800. carbonic anhydrase (EC-4.2.1.1)
   H + hydrogencarbonate <-> H2O + CO2  (unknownCompartment1)
   Genes: COBRAProtein312

1801. 2-(-methylthio)alkylmalate dehydratase
   2-(6-methylthio)hexylmalate -> H2O + 2-(2-methylthio)hexylmaleate  (unknownCompartment1)
   Genes: COBRAProtein1765 and COBRAProtein2004

1802. ATPase (EC-3.6.4.6,EC-3.6.1.3,EC-3.6.1.15)
   H2O + ATP -> H + ADP + phosphate  (unknownCompartment1)
   Genes: COBRAProtein25 or COBRAProtein814 or COBRAProtein1109 or COBRAProtein984 or COBRAProtein2221 or COBRAProtein2765 or COBRAProtein2410 or COBRAProtein834 or COBRAProtein2683 or COBRAProtein752 or COBRAProtein2345 or COBRAProtein1101 or COBRAProtein2753 or COBRAProtein1963 or COBRAProtein2220 or COBRAProtein2337 or COBRAProtein2349 or COBRAProtein2195 or COBRAProtein2178 or COBRAProtein1601 or COBRAProtein78 or COBRAProtein1533 or COBRAProtein1001 or COBRAProtein2346 or COBRAProtein1523 or COBRAProtein3427 or COBRAProtein590 or COBRAProtein94 or COBRAProtein1358 or COBRAProtein2347 or COBRAProtein2348 or COBRAProtein1807 or COBRAProtein2338 or COBRAProtein3428 or COBRAProtein2876 or COBRAProtein1091 or COBRAProtein1962 or COBRAProtein2095 or COBRAProtein2487 or COBRAProtein1012 or COBRAProtein3453 or COBRAProtein2811 or COBRAProtein1687 or COBRAProtein1944 or COBRAProtein3263 or COBRAProtein2488 or COBRAProtein3262 or COBRAProtein3261 or COBRAProtein1271 or COBRAProtein3213

1803. a pimeloyl-acp transfer reaction
   a pimeloyl-acp (pimeloyl_acps_c[c][L]) <-> a pimeloyl-acp (pimeloyl_acps_m[m][L])  (unknownCompartment1)

1804. (3S)-2,3-epoxy-2,3-dihydrosqualene transfer reaction
   (3S)-2,3-epoxy-2,3-dihydrosqualene (epoxysqualene_c[c][L]) <-> (3S)-2,3-epoxy-2,3-dihydrosqualene (epoxysqualene_m[m][L])  (unknownCompartment1)

1805. cycloartenol synthase (EC-5.4.99.8)
   (3S)-2,3-epoxy-2,3-dihydrosqualene -> cycloartenol  (unknownCompartment1)
   Genes: COBRAProtein3232 or COBRAProtein1292 or COBRAProtein3439 or COBRAProtein1472 or COBRAProtein1291 or COBRAProtein1290

1806. sterol methyltransferase (EC-2.1.1.41)
   S-adenosyl-L-methionine + cycloartenol -> H + S-adenosyl-L-homocysteine + 24-methylenecycloartanol  (unknownCompartment1)
   Genes: COBRAProtein2906 or COBRAProtein1265

1807. S-adenosylhomocysteine hydrolase (EC-3.3.1.1)
   H2O + S-adenosyl-L-homocysteine -> adenosine + L-homocysteine  (unknownCompartment1)
   Genes: COBRAProtein289 or COBRAProtein3020

1808. 1.14.13 -- With NADH or NADPH as one donor, and incorporation of atom oxygen into the other donor
   NADH + H + oxygen + 24-methylenecycloartanol -> NAD + H2O + 4alpha-hydroxymethyl,4beta,14alpha-dimethyl-9beta,19-cyclo-5alpha-ergost-24(241)-en-3beta-ol  (unknownCompartment1)
   Genes: COBRAProtein114 or COBRAProtein735 or COBRAProtein2629